One subsystem of ML_bin_26_pep (JianfengLiu1/Biohydrogen_GEMs_iMeta), a genome-scale metabolic model of an organism or community that the file does not name: 19 reactions and 18 genes.
The model file names no subsystems; reactions are grouped by the subsystem or pathway that their identifiers have in BiGG, VMH, KEGG or MetaCyc, so a group may be only a fragment of its pathway.

- 4-Aminobutanoate + 2-Oxoglutarate -> L-Glutamate + Succinic semialdehyde in the cytosol. 4-aminobutyrate transaminase (EC 2.6.1.19), encoded by ML_bin_26_GM000801. Rhea 23352, 23353; KEGG R01648; MetaNetX MNXR95186.
- Acetyl-CoA + L-Glutamate -> N-Acetyl-L-glutamate + Coenzyme A + H+ in the cytosol. N-acetylglutamate synthase (EC 2.3.1.1), encoded by ML_bin_26_GM002252. Rhea 24292, 24293; KEGG R00259; MetaNetX MNXR95259.
- N-Acetyl-L-glutamate + ATP -> N-Acetyl-L-glutamyl 5-phosphate + ADP in the cytosol. Acetylglutamate kinase (EC 2.7.2.8), encoded by ML_bin_26_GM002058. Rhea 14629, 14630; KEGG R02649; MetaNetX MNXR95256.
- N-Acetyl-L-glutamate 5-semialdehyde + Nicotinamide adenine dinucleotide phosphate + Phosphate <-> N-Acetyl-L-glutamyl 5-phosphate + H+ + Nicotinamide adenine dinucleotide phosphate - reduced in the cytosol. N-acetyl-g-glutamyl-phosphate reductase (EC 1.2.1.38), encoded by ML_bin_26_GM002059. Rhea 21588, 21589; KEGG R03443; MetaNetX MNXR95530.
- N2-Acetyl-L-ornithine + 2-Oxoglutarate <-> N-Acetyl-L-glutamate 5-semialdehyde + L-Glutamate in the cytosol. Acetylornithine transaminase (EC 2.6.1.11), encoded by ML_bin_26_GM000801. Rhea 18049, 18050; KEGG R02283; MetaNetX MNXR95388.
- ATP + L-Glutamate -> ADP + L-Glutamate 5-phosphate in the cytosol. Glutamate 5-kinase (EC 2.7.2.11), encoded by ML_bin_26_GM001241. Rhea 14877, 14878; KEGG R00239; MetaNetX MNXR100277.
- L-Glutamate 5-phosphate + H+ + Nicotinamide adenine dinucleotide phosphate - reduced -> L-Glutamate 5-semialdehyde + Nicotinamide adenine dinucleotide phosphate + Phosphate in the cytosol. Glutamate-5-semialdehyde dehydrogenase (EC 1.2.1.41), encoded by ML_bin_26_GM000380. Rhea 19541, 19542; KEGG R03313; MetaNetX MNXR99896.
- L-Glutamate 5-semialdehyde -> 1-Pyrroline-5-carboxylate + H2O + H+ in the cytosol. L-glutamate 5-semialdehyde dehydratase (spontaneous), spontaneous (no gene). Rhea 28234, 28235; KEGG R03314; MetaNetX MNXR99897.
- 1-Pyrroline-5-carboxylate + 2 H+ + Nicotinamide adenine dinucleotide phosphate - reduced -> Nicotinamide adenine dinucleotide phosphate + L-Proline in the cytosol. Pyrroline-5-carboxylate reductase (EC 1.5.1.2), encoded by ML_bin_26_GM000177 or ML_bin_26_GM002313. Rhea 14109, 14110; KEGG R01251; MetaNetX MNXR102302.
- 2-Oxoglutarate + Ornithine <-> L-Glutamate 5-semialdehyde + L-Glutamate in the cytosol. Ornithine transaminase (EC 2.6.1.13), encoded by ML_bin_26_GM000801. Rhea 25160, 25161; KEGG R00667; MetaNetX MNXR102220.
- L-Glutamate 5-phosphate + H+ + Nicotinamide adenine dinucleotide - reduced -> L-Glutamate 5-semialdehyde + Nicotinamide adenine dinucleotide + Phosphate in the cytosol. Glutamate 5 semialdehyde dehydrogenase (EC 1.2.1.41), encoded by ML_bin_26_GM000380. MetaNetX MNXR99898.
- H2O + Nicotinamide adenine dinucleotide + Succinic semialdehyde -> 2 H+ + Nicotinamide adenine dinucleotide - reduced + Succinate in the cytosol. Succinate-semialdehyde dehydrogenase (NAD) (EC 1.2.1.16, 1.2.1.24), encoded by ML_bin_26_GM000663. Rhea 13217, 13218; KEGG R00713; MetaNetX MNXR104540.
- 2 ATP + L-Glutamine + H2O + Bicarbonate -> 2 ADP + Carbamoyl phosphate + L-Glutamate + 2 H+ + Phosphate in the cytosol. Carbamoyl-phosphate synthase (glutamine-hydrolysing) (EC 6.3.5.5), encoded by ML_bin_26_GM000192 or ML_bin_26_GM000473 or ML_bin_26_GM000474 or (ML_bin_26_GM000473 and ML_bin_26_GM000474). Rhea 18633, 18634; KEGG R00575; MetaNetX MNXR96485.
- Carbamoyl phosphate + Ornithine <-> L-Citrulline + H+ + Phosphate in the cytosol. Ornithine carbamoyltransferase (EC 2.1.3.3), encoded by ML_bin_26_GM002125. Rhea 19513, 19514; KEGG R01398; MetaNetX MNXR102137.
- L-Aspartate + ATP + L-Citrulline -> AMP + N(omega)-(L-Arginino)succinate + H+ + Diphosphate in the cytosol. Argininosuccinate synthase (EC 6.3.4.5), encoded by ML_bin_26_GM001083. Rhea 10932, 10933; KEGG R01954; MetaNetX MNXR138060.
- N(omega)-(L-Arginino)succinate <-> L-Arginine + Fumarate in the cytosol. Argininosuccinate lyase (EC 4.3.2.1), encoded by ML_bin_26_GM001085. Rhea 24020, 24021; KEGG R01086; MetaNetX MNXR138059.
- L-Arginine + H+ -> Agmatine + CO2 in the cytosol. Arginine decarboxylase (EC 4.1.1.19), encoded by ML_bin_26_GM000839 or ML_bin_26_GM000938. Rhea 17641, 17642; KEGG R00566; MetaNetX MNXR95940.
- Agmatine + H2O -> Putrescine + Urea in the cytosol. Agmatinase (EC 3.5.3.11), encoded by ML_bin_26_GM000253. Rhea 13929, 13930; KEGG R01157; MetaNetX MNXR95554.
- H+ + Ornithine -> CO2 + Putrescine in the cytosol. Ornithine Decarboxylase (EC 4.1.1.17), encoded by ML_bin_26_GM000938. Rhea 22964, 22965; KEGG R00670; MetaNetX MNXR102209.

Genes: ML_bin_26_GM000801, ML_bin_26_GM002058, ML_bin_26_GM002252, ML_bin_26_GM000253, ML_bin_26_GM002059, ML_bin_26_GM000839, ML_bin_26_GM000938, ML_bin_26_GM001085, ML_bin_26_GM001083, ML_bin_26_GM000192, ML_bin_26_GM000473, ML_bin_26_GM000474, ML_bin_26_GM000380, ML_bin_26_GM001241, ML_bin_26_GM002125, ML_bin_26_GM000177, ML_bin_26_GM002313, ML_bin_26_GM000663

Subsystem: Arginine and proline metabolism